One subsystem of JB_bin_12_pep (JianfengLiu1/Biohydrogen_GEMs_iMeta), a genome-scale metabolic model of an organism or community that the file does not name: 8 reactions and 2 genes.
The model file names no subsystems; reactions are grouped by the subsystem or pathway that their identifiers have in BiGG, VMH, KEGG or MetaCyc, so a group may be only a fragment of its pathway.

1. Cadmium (+2) transport in via permease (no H+)
   Cadmium [periplasm] → Cadmium [cytosol]
   Rhea 28707, 28708; MetaNetX MNXR96499

2. Copper transport in via permease (no H+)
   Copper [periplasm] → Copper [cytosol]
   Rhea 28703, 28704; MetaNetX MNXR96951

3. Dicitrate Fe(III) binding (spontaneous)
   2 Citrate + Iron (Fe3+) → Fe(III)dicitrate  (extracellular space)
   Genes: none (spontaneous)

4. Hydrogen sulfide oxidation
   Hydrogen sulfide + 2 O2 → 2 H+ + Sulfate  (cytosol)
   Genes: none (spontaneous)
   MetaNetX MNXR100493

5. Ammonia reversible transport (periplasm)
   Ammonium [periplasm] ⇌ Ammonium [cytosol]
   Genes: none (spontaneous)
   Rhea 28747, 28748; MetaNetX MNXR101950

6. Nickel transport via ABC system (uptake, periplasm), EC 3.6.3.24
   ATP [cytosol] + H2O [cytosol] + Nickel [periplasm] → ADP [cytosol] + H+ [cytosol] + Nickel [cytosol] + Phosphate [cytosol]
   Genes: JB_bin_12_GM000943
   Rhea 15557, 15558; MetaNetX MNXR101959

7. O2 transport via diffusion (periplasm)
   O2 [periplasm] ⇌ O2 [cytosol]
   Genes: none (spontaneous)
   MetaNetX MNXR102090

8. Phosphate reversible transport via symport (periplasm)
   H+ [periplasm] + Phosphate [periplasm] → H+ [cytosol] + Phosphate [cytosol]
   Genes: JB_bin_12_GM000736
   Rhea 29939, 29940; MetaNetX MNXR102872

Subsystem: Inorganic Ion Transport and Metabolism